TCA cycle V (2-oxoglutarate synthase) in an organism or community that the file does not name
Subsystem of filtered-Reactions.tbl (DriesClose/Validation-PaRMMoSaHN), a genome-scale metabolic model of an organism or community that the file does not name. It holds 8 reactions and 2 genes.

1. acetyl-CoA:oxaloacetate C-acetyltransferase (thioester-hydrolysing) (rxn00256_c0), EC 2.3.3.3, 2.3.3.16, 2.3.3.1, 4.1.3.7
   H2O + Acetyl-CoA + Oxaloacetate => H+ + CoA + Citrate  (cytosol)
   Genes: BPNJPA_09110

2. citrate hydroxymutase (rxn00973_c0), EC 4.2.1.3, 4.2.1.4
   Citrate <=> Isocitrate  (cytosol)
   Genes: BPNJPA_03405

3. isocitrate hydro-lyase (cis-aconitate-forming) (rxn01388_c0), EC 4.2.1.3, 4.2.1.4
   Isocitrate <=> H2O + cis-Aconitate  (cytosol)
   Genes: BPNJPA_03405

4. citrate hydro-lyase (cis-aconitate-forming) (rxn00974_c0), EC 4.2.1.3, 4.2.1.4
   Citrate <=> H2O + cis-Aconitate  (cytosol)
   Genes: BPNJPA_03405

5. isocitrate hydro-lyase (cis-aconitate-forming) (rxn15280_c0), EC 4.2.1.3, 4.2.1.4
   D-threo-Isocitric acid <=> H2O + cis-Aconitate  (cytosol)
   Genes: BPNJPA_03405

6. isocitrate hydro-lyase (cis-aconitate-forming) (rxn15281_c0), EC 4.2.1.3, 4.2.1.4
   D-erythro-Isocitric acid <=> H2O + cis-Aconitate  (cytosol)
   Genes: BPNJPA_03405

7. citrate hydroxymutase (rxn15171_c0), EC 4.2.1.3, 4.2.1.4
   Citrate <=> D-threo-Isocitric acid  (cytosol)
   Genes: BPNJPA_03405

8. citrate hydroxymutase (rxn15172_c0), EC 4.2.1.3, 4.2.1.4
   Citrate <=> D-erythro-Isocitric acid  (cytosol)
   Genes: BPNJPA_03405